Pyrimidine metabolism in Thiobacillus denitrificans (strain ATCC 25259)
Subsystem of Path2Models BMID000000140275, a genome-scale metabolic model of Thiobacillus denitrificans (strain ATCC 25259). It holds 59 reactions and 66 genes.
The model assigns no subsystems; reactions are grouped by the KEGG pathway of their KEGG reaction, so a group may be only a fragment of its pathway. Arrows are two-way because the pipeline did not curate directions.

1. ATP:UMP phosphotransferase (MNXR56029_i), EC 2.7.4.14, 2.7.4.22, 2.7.4.25, 2.7.4.4
   UDP + ADP <=> ATP + UMP(2-)  (intracellular)
   Genes: Tbd_0787 or Tbd_0955 or MetaCyc_GHWG_808_MONOMER or MetaCyc_GHWG_978_MONOMER
   KEGG R00158

2. UMP:diphosphate phospho-alpha-D-ribosyltransferase (MNXR56037_i), EC 2.4.2.9
   uracil + 5-phosphoribosyl diphosphate <=> diphosphate(3-) + UMP(2-)  (intracellular)
   Genes: Tbd_0103 or Tbd_2581 or MetaCyc_GHWG_2631_MONOMER
   KEGG R00966

3. Orotidine-5'-phosphate:diphosphate phospho-alpha-D-ribosyl-transferase (MNXR55810_i), EC 2.4.2.10
   orotate + 5-phosphoribosyl diphosphate <=> diphosphate(3-) + orotidine 5'-phosphate(3-)  (intracellular)
   Genes: Tbd_0255 or MetaCyc_GHWG_258_MONOMER
   KEGG R01870

4. orotidine-5'-phosphate carboxy-lyase (UMP-forming) (MNXR3967_i), EC 4.1.1.23
   H(+) + orotidine 5'-phosphate(3-) <=> CO(2) + UMP(2-)  (intracellular)
   Genes: Tbd_0960 or MetaCyc_GHWG_983_MONOMER
   KEGG R00965

5. Uridine 5'-monophosphate phosphohydrolase (MNXR3875_i), EC 3.1.3.1, 3.1.3.2, 3.1.3.25, 3.1.3.31, 3.1.3.5, 3.1.4.16
   H2O + UMP(2-) <=> uridine + phosphate  (intracellular)
   Genes: Tbd_0356 or Tbd_0835
   KEGG R00963

6. ATP:uridine 5'-phosphotransferase (MNXR5306_i), EC 2.7.1.48
   H(+) + ADP + UMP(2-) <=> uridine + ATP  (intracellular)
   KEGG R00964

7. GTP:uridine 5'-phosphotransferase (MNXR56043_i), EC 2.7.1.48
   H(+) + uridine + GTP <=> H(+) + GDP(2-) + UMP(2-)  (intracellular)
   KEGG R00968

8. GTP:cytidine 5'-phosphotransferase (MNXR55181_i), EC 2.7.1.-, 2.7.1.48
   H(+) + cytidine + GTP <=> H(+) + GDP(2-) + CMP  (intracellular)
   KEGG R00517

9. Uridine triphosphate pyrophosphohydrolase (MNXR3903_i), EC 3.1.3.31, 3.1.4.1, 3.6.1.19, 3.6.1.23, 3.6.1.8, 3.6.1.9
   H(+) + diphosphate(3-) + UMP(2-) <=> UTP (3-) + H2O  (intracellular)
   Genes: Tbd_0478
   KEGG R00662

10. UTP:RNA uridylyltransferase (MNXR59158_i), EC 2.7.7.48, 2.7.7.52, 2.7.7.6
   diphosphate(3-) + A 3'-phosphopolynucleotide <=> UTP (3-) + A 3'-phosphopolynucleotide  (intracellular)
   Genes: Tbd_0398 or Tbd_0399 or Tbd_0430 or Tbd_0472
   KEGG R00443

11. polyribonucleotide:phosphate uridylyltransferase (MNXR59153_i), EC 2.7.7.8
   UDP + A 3'-phosphopolynucleotide <=> A 3'-phosphopolynucleotide + phosphate  (intracellular)
   Genes: Tbd_0693
   KEGG R00438

12. CTP:RNA cytidylyltransferase (DNA-directed) (MNXR59157_i), EC 2.7.7.48, 2.7.7.6
   A 3'-phosphopolynucleotide + CTP(3-) <=> diphosphate(3-) + A 3'-phosphopolynucleotide  (intracellular)
   Genes: Tbd_0398 or Tbd_0399 or Tbd_0430 or Tbd_0472
   KEGG R00442

13. polyribonucleotide:phosphate cytidylyltransferase (MNXR59155_i), EC 2.7.7.8
   CDP + A 3'-phosphopolynucleotide <=> A 3'-phosphopolynucleotide + phosphate  (intracellular)
   Genes: Tbd_0693
   KEGG R00440

14. Deoxycytidine triphosphate:DNA deoxynucleotidyltransferase (DNA-directed) (MNXR14584_i), EC 2.7.7.7
   diphosphate(3-) + DNA <=> dCTP(3-) + DNA  (intracellular)
   Genes: Tbd_0002 or Tbd_0089 or Tbd_0515 or Tbd_0579 or Tbd_0827 or Tbd_0858 or Tbd_1542 or Tbd_1662 or Tbd_2443 or Tbd_2453
   KEGG R00377

15. 2'-Deoxyuridine 5'-triphosphate:oxydized-thioredoxin 2'-oxidoreductase (MNXR4649_i), EC 1.17.4.2
   thioredoxin + CTP(3-) <=> thioredoxin disulfide + H2O + dCTP(3-)  (intracellular)
   Genes: Tbd_2171
   KEGG R02022

16. ATP:dCDP phosphotransferase (MNXR55764_i), EC 2.7.4.6
   H(+) + ATP + dCDP <=> dCTP(3-) + ADP  (intracellular)
   Genes: Tbd_0590 or MetaCyc_GHWG_604_MONOMER
   KEGG R02326

17. dCTP aminohydrolase (MNXR1475_i), EC 3.5.4.13, 3.5.4.14
   H(+) + H2O + dCTP(3-) <=> NH4(+) + dUTP(3-)  (intracellular)
   Genes: Tbd_2107 or MetaCyc_GHWG_2154_MONOMER
   KEGG R02325

18. 2'-Deoxyuridine 5'-triphosphate:oxydized-thioredoxin 2'-oxidoreductase (MNXR4651_i), EC 1.17.4.2
   thioredoxin disulfide + H2O + dUTP(3-) <=> UTP (3-) + thioredoxin  (intracellular)
   Genes: Tbd_2171
   KEGG R02023

19. 2'-Deoxyuridine 5'-diphosphate:oxidized-thioredoxin 2'-oxidoreductase (MNXR55892_i), EC 1.17.4.1
   thioredoxin + UDP <=> thioredoxin disulfide + H2O + dUDP  (intracellular)
   Genes: Tbd_0058 or Tbd_1975 or Tbd_1976 or MetaCyc_GHWG_2018_MONOMER or MetaCyc_GHWG_2019_MONOMER
   KEGG R02018

20. ATP:dUDP phosphotransferase (MNXR55763_i), EC 2.7.4.6
   H(+) + ATP + dUDP <=> dUTP(3-) + ADP  (intracellular)
   Genes: Tbd_0590
   KEGG R02331

21. dUTP nucleotidohydrolase (MNXR1816_i), EC 3.6.1.19, 3.6.1.23
   H2O + dUTP(3-) <=> H(+) + diphosphate(3-) + dUMP  (intracellular)
   Genes: Tbd_2586 or Tbd_0478 or MetaCyc_GHWG_2636_MONOMER
   KEGG R02100

22. ATP:dUMP phosphotransferase (MNXR56041_i), EC 2.7.4.14, 2.7.4.22, 2.7.4.25, 2.7.4.4, 2.7.4.9, 2.7.4.-
   dUDP + ADP <=> dUMP + ATP  (intracellular)
   Genes: Tbd_1543
   KEGG R02098

23. 5,10-Methylenetetrahydrofolate:dUMP C-methyltransferase (MNXR5095_i), EC 2.1.1.45
   (6R)-5,10-methylenetetrahydrofolate + dUMP <=> dTMP + dihydrofolate(2-)  (intracellular)
   Genes: Tbd_2040 or MetaCyc_GHWG_2086_MONOMER
   KEGG R02101

24. ATP:dTMP phosphotransferase (MNXR55303_i), EC 2.7.4.12, 2.7.4.9
   dTDP + ADP <=> dTMP + ATP  (intracellular)
   Genes: Tbd_1543 or MetaCyc_GHWG_1573_MONOMER
   KEGG R02094

25. Thymidylate 5'-phosphohydrolase (MNXR3878_i), EC 3.1.3.35, 3.1.3.5
   H2O + dTMP <=> thymidine + phosphate  (intracellular)
   Genes: Tbd_0356 or Tbd_0835
   KEGG R01569

26. ATP:thymidine 5'-phosphotransferase (MNXR5091_i), EC 2.7.1.21
   H(+) + dTMP + ADP <=> ATP + thymidine  (intracellular)
   KEGG R01567

27. thymidine:phosphate deoxy-alpha-D-ribosyltransferase (MNXR5093_i), EC 2.4.2.2, 2.4.2.4
   thymidine + phosphate <=> thymine + 2-deoxy-alpha-D-ribose 1-phosphate(2-)  (intracellular)
   KEGG R01570

28. deoxythymidine triphosphate:DNA deoxynucleotidyltransferase (DNA-directed) (MNXR14585_i), EC 2.7.7.7
   diphosphate(3-) + DNA <=> dTTP(3-) + DNA  (intracellular)
   Genes: Tbd_0002 or Tbd_0089 or Tbd_0515 or Tbd_0579 or Tbd_0827 or Tbd_0858 or Tbd_1542 or Tbd_1662 or Tbd_2443 or Tbd_2453
   KEGG R00378

29. ATP:dTDP phosphotransferase (MNXR55761_i), EC 2.7.4.6
   H(+) + dTDP + ATP <=> dTTP(3-) + ADP  (intracellular)
   Genes: Tbd_0590 or MetaCyc_GHWG_604_MONOMER
   KEGG R02093

30. NADPH:oxidized-thioredoxin oxidoreductase (MNXR5117_i), EC 1.6.4.5, 1.8.1.9
   H(+) + thioredoxin disulfide + NADPH <=> thioredoxin + NADP(+)  (intracellular)
   Genes: Tbd_1001 or MetaCyc_GHWG_1026_MONOMER
   KEGG R02016

31. 3-hydroxypropionate:NADP+ oxidoreductase (MNXR8993_i), EC 1.1.1.-, 1.1.1.298
   H(+) + 3-oxopropanoate + NADPH <=> NADP(+) + 3-hydroxypropanoate  (intracellular)
   KEGG R09289

32. 2'-Deoxycytidine diphosphate:oxidized-thioredoxin 2'-oxidoreductase (MNXR55890_i), EC 1.17.4.1
   thioredoxin + CDP <=> thioredoxin disulfide + H2O + dCDP  (intracellular)
   Genes: Tbd_0058 or Tbd_1975 or Tbd_1976 or MetaCyc_GHWG_58_MONOMER
   KEGG R02024

33. ATP:dCMP phosphotransferase (MNXR55188_i), EC 2.7.4.14, 2.7.4.25, 2.7.4.-
   dCDP + ADP <=> dCMP(2-) + ATP  (intracellular)
   Genes: Tbd_0955 or MetaCyc_GHWG_978_MONOMER
   KEGG R01665

34. 2'-Deoxycytidine 5'-monophosphate phosphohydrolase (MNXR3876_i), EC 3.1.3.-, 3.1.3.5
   H2O + dCMP(2-) <=> 2'-deoxycytidine + phosphate  (intracellular)
   Genes: Tbd_0356 or Tbd_0835
   KEGG R01664

35. dCDP nucleotidohydrolase (MNXR55753_i), EC 3.6.1.12, 3.6.1.15, 3.6.1.19, 3.6.1.6, 3.6.1.9
   H2O + dCDP <=> H(+) + dCMP(2-) + phosphate  (intracellular)
   Genes: Tbd_0955
   KEGG R01667

36. ATP:UDP phosphotransferase (MNXR55759_i), EC 2.7.4.6
   H(+) + UDP + ATP <=> UTP (3-) + ADP  (intracellular)
   Genes: Tbd_0590 or MetaCyc_GHWG_604_MONOMER
   KEGG R00156

37. CTP aminohydrolase (MNXR1476_i), EC 3.5.4.13
   H(+) + H2O + CTP(3-) <=> UTP (3-) + NH4(+)  (intracellular)
   Genes: Tbd_2107
   KEGG R00568

38. UTP:ammonia ligase (ADP-forming) (MNXR1317_i), EC 6.3.4.2
   2 H(+) + CTP(3-) + ADP + phosphate <=> UTP (3-) + NH4(+) + ATP  (intracellular)
   Genes: Tbd_0619
   KEGG R00571

39. R09983 (MNXR19160_i), EC 3.5.1.-
   H(+) + H2O + (Z)-3-aminoacrylate <=> NH4(+) + 3-oxopropanoate  (intracellular)
   KEGG R09983

40. Cytosine aminohydrolase (MNXR1306_i), EC 3.5.4.1
   H(+) + H2O + cytosine <=> NH4(+) + uracil  (intracellular)
   KEGG R00974

41. Cytidine aminohydrolase (MNXR1374_i), EC 3.5.4.5
   H(+) + H2O + cytidine <=> NH4(+) + uridine  (intracellular)
   KEGG R01878

42. Uridine:phosphate alpha-D-ribosyltransferase (MNXR4548_i), EC 2.4.2.2, 2.4.2.3
   uridine + phosphate <=> uracil + alpha-D-ribose 1-phosphate(2-)  (intracellular)
   KEGG R01876

43. uracil,FMNH2:oxygen oxidoreductase (uracil hydroxylating, ring-opening) (MNXR61268_i), EC 1.14.99.46
   H(+) + (Z)-3-ureidoacrylate peracid + flavin mononucleotide <=> uracil + FMNH2 + dioxygen  (intracellular)
   KEGG R09936

44. uracil hydro-lyase (adding D-ribose 5-phosphate;pseudouridine-5'-phosphate-forming) (MNXR56054_i), EC 3.2.-.-, 4.2.1.70
   H2O + pseudouridine 5'-phosphate(2-) <=> uracil + D-ribose 5-phosphate  (intracellular)
   Genes: MetaCyc_GHWG_713_MONOMER
   KEGG R01055

45. UTP:L-glutamine amido-ligase (ADP-forming) (MNXR32700_i), EC 6.3.4.2
   2 H(+) + CTP(3-) + ADP + L-glutamate + phosphate <=> UTP (3-) + H2O + ATP + L-glutamine zwitterion  (intracellular)
   Genes: Tbd_0619 or MetaCyc_GHWG_634_MONOMER
   KEGG R00573

46. hydrogen-carbonate:L-glutamine amido-ligase (ADP-forming, carbamate-phosphorylating) (MNXR33037_i), EC 6.3.5.5
   H2O + 2 ATP + L-glutamine zwitterion + bicarbonate <=> 2 H(+) + carbamoyl phosphate(2-) + 2 ADP + L-glutamate + phosphate  (intracellular)
   Genes: Tbd_1127 or Tbd_1128 or MetaCyc_GHWG_1154_MONOMER or MetaCyc_GHWG_1155_MONOMER or MetaCyc_GHWG_2437_MONOMER
   KEGG R00575

47. carbamoyl-phosphate:L-aspartate carbamoyltransferase (MNXR856_i), EC 2.1.3.2
   H(+) + N-carbamoyl-L-aspartate(2-) + phosphate <=> carbamoyl phosphate(2-) + L-aspartate(1-)  (intracellular)
   Genes: Tbd_2582 or MetaCyc_GHWG_2632_MONOMER
   KEGG R01397

48. (S)-dihydroorotate:fumarate oxidoreductase (MNXR9364_i), EC 1.3.98.1
   orotate + succinate(2-) <=> (S)-dihydroorotate + fumarate(2-)  (intracellular)
   Genes: Tbd_0645 or Tbd_2467 or MetaCyc_GHWG_660_MONOMER or MetaCyc_GHWG_2517_MONOMER
   KEGG R01867

49. (S)-dihydroorotate amidohydrolase (MNXR1576_i), EC 3.5.2.3
   H2O + (S)-dihydroorotate <=> H(+) + N-carbamoyl-L-aspartate(2-)  (intracellular)
   Genes: Tbd_0109 or Tbd_2583 or MetaCyc_GHWG_110_MONOMER or MetaCyc_GHWG_2633_MONOMER
   KEGG R01993

50. (S)-dihydroorotate:quinone oxidoreductase (MNXR59294_i), EC 1.3.5.2
   orotate + a quinol <=> a quinone + (S)-dihydroorotate  (intracellular)
   Genes: Tbd_0645 or Tbd_2467
   KEGG R01868

51. (S)-dihydroorotate:NAD+ oxidoreductase (MNXR5700_i), EC 1.3.1.14, 1.3.3.2, 1.3.99.11
   H(+) + NADH(2-) + orotate <=> (S)-dihydroorotate + NAD(+)  (intracellular)
   Genes: Tbd_0645 or Tbd_2467 or MetaCyc_GHWG_660_MONOMER or MetaCyc_GHWG_2517_MONOMER
   KEGG R01869

52. R09981 (MNXR19158_i)
   H2O + (Z)-3-ureidoacrylate + NAD(+) <=> NADH(2-) + (Z)-3-ureidoacrylate peracid  (intracellular)
   KEGG R09981

53. (Z)-3-ureidoacrylate-peracid amidohydrolase (MNXR19130_i), EC 3.5.1.-, 3.5.1.110
   H2O + (Z)-3-ureidoacrylate peracid <=> H(+) + (Z)-3-aminoperacrylic acid + carbamate  (intracellular)
   KEGG R09947

54. Cytidine-5'-monophosphate phosphohydrolase (MNXR3877_i), EC 3.1.3.1, 3.1.3.2, 3.1.3.5
   H2O + CMP <=> cytidine + phosphate  (intracellular)
   Genes: Tbd_0356 or Tbd_0835
   KEGG R00511

55. ATP:cytidine 5'-phosphotransferase (MNXR1376_i), EC 2.7.1.-, 2.7.1.48, 2.7.1.76
   H(+) + CMP + ADP <=> ATP + cytidine  (intracellular)
   KEGG R00513

56. ATP:pseudouridine 5'-phosphotransferase (MNXR8046_i), EC 2.7.1.83
   H(+) + pseudouridine 5'-phosphate(2-) + ADP <=> ATP + pseudouridine  (intracellular)
   KEGG R03315

57. ATP:CDP phosphotransferase (MNXR55760_i), EC 2.7.4.3, 2.7.4.6
   H(+) + CDP + ATP <=> CTP(3-) + ADP  (intracellular)
   Genes: Tbd_0590 or MetaCyc_GHWG_604_MONOMER
   KEGG R00570

58. CTP phosphohydrolase (MNXR55788_i), EC 3.1.3.2, 3.1.3.8, 3.1.4.16, 3.1.4.37, 3.6.1.15, 3.6.1.28, 3.6.1.3, 3.6.1.5, 3.6.1.6, 3.6.1.9, 3.6.3.44, 3.6.4.1, 3.6.4.12, 3.6.4.13, 3.6.4.2, 3.6.4.8, 3.6.4.9
   H2O + CTP(3-) <=> H(+) + CDP + phosphate  (intracellular)
   KEGG R00569

59. ATP:CMP phosphotransferase (MNXR55182_i), EC 2.7.4.14, 2.7.4.25, 2.7.4.3
   CDP + ADP <=> ATP + CMP  (intracellular)
   Genes: Tbd_0955 or MetaCyc_GHWG_978_MONOMER
   KEGG R00512